Nucleotide salvage pathway in Escherichia coli 4 0522
Subsystem of AGORA2 Escherichia coli 4 0522, a genome-scale metabolic model of Escherichia coli 4 0522, version 2.01. It holds 4 reactions and 6 genes.

- Adenine + 5-Phospho-alpha-D-ribose 1-diphosphate → AMP + Diphosphate in the cytosol. Adenine Phosphoribosyltransferase (EC 2.4.2.7, 2.4.2.8), encoded by EC40522_RS24100 or WP_000127356.1.
- Guanine + 5-Phospho-alpha-D-ribose 1-diphosphate → GMP + Diphosphate in the cytosol. Guanine Phosphoribosyltransferase (EC 2.4.2.22, 2.4.2.7, 2.4.2.8), encoded by EC40522_RS22260 or EC40522_RS23115.
- Hypoxanthine + 5-Phospho-alpha-D-ribose 1-diphosphate → IMP + Diphosphate in the cytosol. Hypoxanthine Phosphoribosyltransferase (Hypoxanthine) (EC 2.4.2.8), encoded by EC40522_RS22260.
- 5-Phospho-alpha-D-ribose 1-diphosphate + uracil → Diphosphate + UMP in the cytosol. uracil phosphoribosyltransferase (EC 2.4.2.9), encoded by (EC40522_RS26765 or WP_001295473.1) and unknown gene.

Genes: EC40522_RS24100, WP_000127356.1, EC40522_RS22260, EC40522_RS23115, EC40522_RS26765, WP_001295473.1